SRR9275144.asm1 (Gibbons-Lab/2021_microbiome_course_data): Riboflavin metabolism
Organism: an organism or community that the file does not name
3 reactions and 6 genes.
The model file names no subsystems; reactions are grouped by the subsystem or pathway that their identifiers have in BiGG, VMH, KEGG or MetaCyc, so a group may be only a fragment of its pathway.

- FMN C17H19N4O9P + H2O => Phosphate + Riboflavin C17H20N4O6 in the cytosol. Acid phosphatase (FMN) (EC 3.1.3.102, 3.1.3.2), encoded by k141_101_46 or k141_125_9 or k141_56_235 or k141_87_21.
- GTP + 3 H2O => 2 5 Diamino 6 hydroxy 4 5 phosphoribosylamino pyrimidine + Formate + 2 H+ + Diphosphate in the cytosol. GTP cyclohydrolase II, encoded by k141_13_20.
- 2 5 Diamino 6 hydroxy 4 5 phosphoribosylamino pyrimidine + H2O + H+ => 5-Amino-6-(5'-phosphoribosylamino)uracil + Ammonium in the cytosol. Diaminohydroxyphosphoribosylaminopyrimidine deaminase, encoded by k141_53_11.

Genes: k141_101_46, k141_125_9, k141_56_235, k141_87_21, k141_53_11, k141_13_20